One subsystem of Gut microbiome atlas model msp_1188, a genome-scale metabolic model of Ruminococcaceae bacterium CIM:MAG 577 (metagenomic species pangenome msp_1188): 3 reactions.
The model file names no subsystems; reactions are grouped by the subsystem or pathway that their identifiers have in BiGG, VMH, KEGG or MetaCyc, so a group may be only a fragment of its pathway.

- H2O + NADP + 2,5-Dioxopentanoate => NADPH + 2-Oxoglutarate + 2 H+ in the cytosol. 2,5-dioxopentanoate:NADP+ 5-oxidoreductase (EC 1.2.1.26), no gene assigned.
- UTP + Glucose-1-phosphate <=> PPi + UDP-glucose in the cytosol. UTP:alpha-D-glucose-1-phosphate uridylyltransferase (EC 2.7.7.9), no gene assigned.
- ATP + D-Lyxulose => ADP + D-Xylulose5-phosphate in the cytosol. ATP:D-xylulose 5-phosphotransferase (EC 2.7.1.17), no gene assigned.

Subsystem: Pentose and glucuronate interconversions